# beta-Lactam resistance - Acinetobacter sp. 2019-01-05
KEGG pathway aczq01501
Organism: Acinetobacter sp. 2019-01-05 (Prokaryotes > Bacteria > other Gammaproteobacteria > Acinetobacter)
Projected from a reference pathway through KEGG orthologs, so not all of it need apply to this organism.
Only part of this genome's gene assignments is listed here.
Class: Human Diseases > Drug resistance: antimicrobial

[Interactions and regulation (reference wiring, genes placed by orthology)]
  Key: -> activation, -| inhibition, => induced expression, =| repressed expression, --- binding, -+- dissociation, ..> indirect effect, -/- lost interaction, ... state change.
  blaADC -| beta-Lactam antibiotics
  beta-Lactam antibiotics -| ponA; mrdA; ftsI; SC192_04105 [acrB]

[Genes]
  nagZ (SC192_15910): beta-N-acetylhexosaminidase [K01207; EC 3.2.1.52]
  ftsI (SC192_01475): cell division protein FtsI (penicillin-binding protein 3) [K03587; EC 3.4.16.4]
  ponA (SC192_01505): penicillin-binding protein 1A [K05366; EC 2.4.99.28, 3.4.16.4]
  mrdA (SC192_13355): penicillin-binding protein 2 [K05515; EC 3.4.16.4]
  SC192_04105: multidrug efflux RND transporter permease subunit [K18138]
  adeR (SC192_09550): two-component system, OmpR family, response regulator AdeR [K18144]
  blaADC (SC192_05525): beta-lactamase class C ADC [K20319; EC 3.5.2.6]
